# Fatty acid degradation - Listeria monocytogenes 07PF0776 (serotype 4b)
KEGG pathway lmp00071
Organism: Listeria monocytogenes 07PF0776 (serotype 4b) (Prokaryotes > Bacteria > Bacilli > Listeria)
The steps and any description are KEGG's general ones. This genome's genes are matched to them by orthology.
Class: Metabolism > Lipid metabolism

## Reactions
- 3-Oxohexanoyl-CoA <=> Butanoyl-CoA + Acetyl-CoA. Acetyl-CoA + Butanoyl-CoA <=> CoA + 3-Oxohexanoyl-CoA (R01177, EC 2.3.1.9). Catalysed by acetyl-CoA C-acetyltransferase: MUO_07295.
- Acetoacetyl-CoA <=> Acetyl-CoA. 2 Acetyl-CoA <=> CoA + Acetoacetyl-CoA (R00238, EC 2.3.1.9). Catalysed by acetyl-CoA C-acetyltransferase: MUO_07295.
- Primary alcohol <=> Aldehyde. Primary alcohol + NAD+ <=> Aldehyde + NADH + H+ (R00623, EC 1.1.1.1). Catalysed by acetaldehyde dehydrogenase / alcohol dehydrogenase: MUO_08395.
